Pyrimidine metabolism - Escherichia coli O9 HS (commensal)
KEGG pathway ecx00240
Organism: Escherichia coli O9 HS (commensal) (Prokaryotes > Bacteria > Enterobacteria > Escherichia)
The steps and any description are KEGG's general ones. This genome's genes are matched to them by orthology.
Class: Metabolism > Nucleotide metabolism

[De novo pyrimidine biosynthesis, glutamine (+ PRPP) => UMP (module M00051, complete in this genome)]
1) L-Glutamine => Carbamoyl phosphate. 2 ATP + L-Glutamine + HCO3- + H2O <=> 2 ADP + Orthophosphate + L-Glutamate + Carbamoyl phosphate (R00575, EC 6.3.5.5). Catalysed by carbamoyl-phosphate synthase large subunit: carB (EcHS_A0036); carbamoyl-phosphate synthase small subunit: carA (EcHS_A0035).
2) Carbamoyl phosphate => N-Carbamoyl-L-aspartate. Carbamoyl phosphate + L-Aspartate <=> Orthophosphate + N-Carbamoyl-L-aspartate (R01397, EC 2.1.3.2). Catalysed by aspartate carbamoyltransferase catalytic subunit: pyrB (EcHS_A4501); aspartate carbamoyltransferase regulatory subunit: pyrI (EcHS_A4500).
3) N-Carbamoyl-L-aspartate <=> (S)-Dihydroorotate. (S)-Dihydroorotate + H2O <=> N-Carbamoyl-L-aspartate (R01993, EC 3.5.2.3). Catalysed by dihydroorotase: pyrC (EcHS_A1185).
4) (S)-Dihydroorotate <=> Orotate. (S)-Dihydroorotate + Quinone <=> Orotate + Hydroquinone (R01868, EC 1.3.5.2). Catalysed by dihydroorotate dehydrogenase: pyrD (EcHS_A1054).
5) Orotate + 5-Phospho-alpha-D-ribose 1-diphosphate <=> Orotidine 5'-phosphate. Orotidine 5'-phosphate + Diphosphate <=> Orotate + 5-Phospho-alpha-D-ribose 1-diphosphate (R01870, EC 2.4.2.10). Catalysed by orotate phosphoribosyltransferase: pyrE (EcHS_A3851).
6) Orotidine 5'-phosphate => UMP. Orotidine 5'-phosphate <=> UMP + CO2 (R00965, EC 4.1.1.23). Catalysed by orotidine-5'-phosphate decarboxylase: pyrF (EcHS_A1393).

[Pyrimidine deoxyribonucleotide biosynthesis, UDP => dTTP (module M00938, complete in this genome)]
1) UDP => dUDP. dUDP + Thioredoxin disulfide + H2O <=> Thioredoxin + UDP (R02018, EC 1.17.4.1). Catalysed by ribonucleoside-diphosphate reductase alpha chain: nrdE (EcHS_A2811), nrdA (EcHS_A2374); ribonucleoside-diphosphate reductase beta chain: nrdF (EcHS_A2812), nrdB (EcHS_A2375).
2) dUDP <=> dUTP. ATP + dUDP <=> ADP + dUTP (R02331, EC 2.7.4.6). Catalysed by nucleoside-diphosphate kinase: ndk (EcHS_A2669).
3) dUTP => dUMP. dUTP + H2O <=> dUMP + Diphosphate (R02100, EC 3.6.1.23). Catalysed by dUTP diphosphatase: dut (EcHS_A3849).
4) dUMP => dTMP. dUMP + 5,10-Methylenetetrahydrofolate <=> Dihydrofolate + dTMP (R02101, EC 2.1.1.45). Catalysed by thymidylate synthase: thyA (EcHS_A2973).
5) dTMP => dTDP. ATP + dTMP <=> ADP + dTDP (R02094, EC 2.7.4.9). Catalysed by dTMP kinase: tmk (EcHS_A1220).
6) dTDP <=> dTTP. ATP + dTDP <=> ADP + dTTP (R02093, EC 2.7.4.6). Catalysed by nucleoside-diphosphate kinase: ndk.

[Pyrimidine ribonucleotide biosynthesis, UMP => UDP/UTP,CDP/CTP (module M00052, complete in this genome)]
1) UMP <=> UDP. ATP + UMP <=> ADP + UDP (R00158, EC 2.7.4.22). Catalysed by uridylate kinase: pyrH (EcHS_A0173).
2) UDP <=> UTP. ATP + UDP <=> ADP + UTP (R00156, EC 2.7.4.6). Catalysed by nucleoside-diphosphate kinase: ndk.
3) UTP => CTP. ATP + UTP + Ammonia <=> ADP + Orthophosphate + CTP (R00571, EC 6.3.4.2). Catalysed by CTP synthase: pyrG (EcHS_A2924). Alternatively: ATP + UTP + L-Glutamine + H2O <=> ADP + Orthophosphate + CTP + L-Glutamate (R00573, EC 6.3.4.2). Catalysed by CTP synthase: pyrG.
4) CTP <=> CDP. ATP + CDP <=> ADP + CTP (R00570, EC 2.7.4.6). Catalysed by nucleoside-diphosphate kinase: ndk.

[Pyrimidine degradation, uracil => 3-hydroxypropanoate (module M00939, complete in this genome)]
1) Uracil => (Z)-3-Ureidoacrylate peracid. Uracil + Reduced FMN + Oxygen <=> (Z)-3-Ureidoacrylate peracid + FMN (R09936, EC 1.14.99.46). Catalysed by pyrimidine oxygenase: EcHS_A1127; flavin reductase: EcHS_A1122.
2) (Z)-3-Ureidoacrylate peracid => (Z)-3-Peroxyaminoacrylate. (Z)-3-Ureidoacrylate peracid + H2O <=> (Z)-3-Peroxyaminoacrylate + Carbamate (R09947, EC 3.5.1.110). Catalysed by ureidoacrylate peracid hydrolase: EcHS_A1126.
3) (Z)-3-Peroxyaminoacrylate <=> Aminoacrylate (R09982). Catalysed by aminoacrylate peracid reductase: EcHS_A1125.
4) Aminoacrylate => 3-Oxopropanoate. Aminoacrylate + H2O <=> 3-Oxopropanoate + Ammonia (R09983, EC 3.5.1.-). Catalysed by aminoacrylate hydrolase: EcHS_A1124.
5) 3-Oxopropanoate => 3-Hydroxypropanoate. 3-Hydroxypropanoate + NADP+ <=> 3-Oxopropanoate + NADPH + H+ (R09289, EC 1.1.1.-). Catalysed by 3-hydroxypropanoate dehydrogenase: EcHS_A1123; 3-hydroxy acid dehydrogenase / malonic semialdehyde reductase: EcHS_A1629.

[Deoxyribonucleotide biosynthesis, ADP/GDP/CDP/UDP => dATP/dGTP/dCTP/dUTP (module M00053, complete in this genome)]
1) ADP => dADP. dADP + Thioredoxin disulfide + H2O <=> Thioredoxin + ADP (R02017, EC 1.17.4.1). Catalysed by ribonucleoside-diphosphate reductase alpha chain: nrdE, nrdA; ribonucleoside-diphosphate reductase beta chain: nrdF, nrdB.
2) dADP => dATP. ATP + dADP <=> ADP + dATP (R01137, EC 2.7.4.6). Catalysed by nucleoside-diphosphate kinase: ndk.
3) New starting compound: GDP => dGDP. dGDP + Thioredoxin disulfide + H2O <=> GDP + Thioredoxin (R02019, EC 1.17.4.1). Catalysed by ribonucleoside-diphosphate reductase alpha chain: nrdE, nrdA; ribonucleoside-diphosphate reductase beta chain: nrdF, nrdB.
4) dGDP => dGTP. ATP + dGDP <=> ADP + dGTP (R01857, EC 2.7.4.6). Catalysed by nucleoside-diphosphate kinase: ndk.
5) New starting compound: CDP => dCDP. dCDP + Thioredoxin disulfide + H2O <=> Thioredoxin + CDP (R02024, EC 1.17.4.1). Catalysed by ribonucleoside-diphosphate reductase alpha chain: nrdE, nrdA; ribonucleoside-diphosphate reductase beta chain: nrdF, nrdB.
6) dCDP <=> dCTP. ATP + dCDP <=> ADP + dCTP (R02326, EC 2.7.4.6). Catalysed by nucleoside-diphosphate kinase: ndk.
7) New starting compound: UDP => dUDP. Reaction R02018 (nrdE, nrdA, nrdF, nrdB), as in step 1 of module M00938.
8) dUDP <=> dUTP. Reaction R02331 (ndk), as in step 2 of module M00938.

[Pyrimidine degradation, uracil => beta-alanine, thymine => 3-aminoisobutanoate (module M00046, partly present)]
1) Uracil <=> 5,6-Dihydrouracil. 5,6-Dihydrouracil + NAD+ <=> Uracil + NADH + H+ (R00977, EC 1.3.1.1). Catalysed by dihydropyrimidine dehydrogenase (NAD+) subunit PreT: EcHS_A2280; dihydropyrimidine dehydrogenase (NAD+) subunit PreA: EcHS_A2281.
2) 5,6-Dihydrouracil <=> 3-Ureidopropionate. 5,6-Dihydrouracil + H2O <=> 3-Ureidopropionate (R02269, EC 3.5.2.2). Catalysed by dihydropyrimidinase: hyuA (EcHS_A3033).
3) 3-Ureidopropionate => beta-Alanine. Reaction R00905. No gene is listed for this step.
4) New starting compound: Thymine <=> (R)-5,6-Dihydrothymine. (R)-5,6-Dihydrothymine + NAD+ <=> Thymine + NADH + H+ (R11026, EC 1.3.1.1). Catalysed by dihydropyrimidine dehydrogenase (NAD+) subunit PreT: EcHS_A2280; dihydropyrimidine dehydrogenase (NAD+) subunit PreA: EcHS_A2281.
5) (R)-5,6-Dihydrothymine <=> (R)-3-Ureidoisobutyrate. (R)-5,6-Dihydrothymine + H2O <=> (R)-3-Ureidoisobutyrate (R03055, EC 3.5.2.2). Catalysed by dihydropyrimidinase: hyuA.
6) (R)-3-Ureidoisobutyrate => (R)-3-Amino-2-methylpropanoate. Reaction R04666. No gene is listed for this step.

[Further reactions]
* Uracil => UMP. UMP + Diphosphate <=> Uracil + 5-Phospho-alpha-D-ribose 1-diphosphate (R00966, EC 2.4.2.9). Catalysed by uracil phosphoribosyltransferase: upp (EcHS_A2633).
* UMP => Uridine. UMP + H2O <=> Uridine + Orthophosphate (R00963, EC 3.1.3.5, 3.1.3.-). Catalysed by 5'-nucleotidase: nagD (EcHS_A0719); 5'/3'-nucleotidase: surE (EcHS_A2882); pyrimidine 5'-nucleotidase: yjjG (EcHS_A4608); 5'-nucleotidase / UDP-sugar diphosphatase: ushA (EcHS_A0557).
* Uridine => UMP. ATP + Uridine <=> ADP + UMP (R00964, EC 2.7.1.48). Catalysed by uridine kinase: udk (EcHS_A2206).
* Uracil <=> Pseudouridine 5'-phosphate. Uracil + D-Ribose 5-phosphate <=> Pseudouridine 5'-phosphate + H2O (R01055, EC 4.2.1.70). Catalysed by pseudouridylate synthase: EcHS_A2302.
* UMP => Uracil. UMP + H2O <=> Uracil + D-Ribose 5-phosphate (R12955, EC 3.2.2.10). Catalysed by pyrimidine/purine-5'-nucleotide nucleosidase: EcHS_A2939.
* Uridine => UMP. UTP + Uridine <=> UDP + UMP (R00967). Catalysed by uridine kinase: udk.
* Uridine => UMP. GTP + Uridine <=> GDP + UMP (R00968, EC 2.7.1.48). Catalysed by uridine kinase: udk.
* Uridine => UMP. ITP + Uridine <=> IDP + UMP (R00970). Catalysed by uridine kinase: udk.
* Uridine => Uracil. Uridine + H2O <=> Uracil + D-Ribose (R01080, EC 3.2.2.8). Catalysed by pyrimidine-specific ribonucleoside hydrolase: EcHS_A0696; ribosylpyrimidine nucleosidase: EcHS_A2298; non-specific riboncleoside hydrolase: rihC (EcHS_A0032).
* Uridine <=> Uracil. Uridine + Orthophosphate <=> Uracil + alpha-D-Ribose 1-phosphate (R01876, EC 2.4.2.3). Catalysed by uridine phosphorylase: udp (EcHS_A4055).
* Uridine => UMP. dGTP + Uridine <=> dGDP + UMP (R01880). Catalysed by uridine kinase: udk.
* Uridine => UMP. dTTP + Uridine <=> dTDP + UMP (R02097). Catalysed by uridine kinase: udk.
* Uridine => UMP. dCTP + Uridine <=> dCDP + UMP (R02327). Catalysed by uridine kinase: udk.
* Uridine => UMP. dUTP + Uridine <=> dUDP + UMP (R02332). Catalysed by uridine kinase: udk.
* dUMP => dUDP. ATP + dUMP <=> ADP + dUDP (R02098, EC 2.7.4.9). Catalysed by dTMP kinase: tmk.
* dUMP => Deoxyuridine. dUMP + H2O <=> Deoxyuridine + Orthophosphate (R02102, EC 3.1.3.5, 3.1.3.89, 3.1.3.-). Catalysed by 5'-nucleotidase: nagD; 5'/3'-nucleotidase: surE; 5'-deoxynucleotidase: yfbR (EcHS_A2440); pyrimidine 5'-nucleotidase: yjjG; 5'-nucleotidase / UDP-sugar diphosphatase: ushA.
* Deoxyuridine => dUMP. ATP + Deoxyuridine <=> ADP + dUMP (R02099, EC 2.7.1.21). Catalysed by thymidine kinase: tdk (EcHS_A1347).
* Deoxyuridine <=> Uracil. Deoxyuridine + Orthophosphate <=> Uracil + 2-Deoxy-D-ribose 1-phosphate (R02484, EC 2.4.2.3, 2.4.2.4). Catalysed by uridine phosphorylase: udp; thymidine phosphorylase: deoA (EcHS_A4617).
* dTMP => Thymidine. dTMP + H2O <=> Thymidine + Orthophosphate (R01569, EC 3.1.3.5, 3.1.3.89, 3.1.3.-). Catalysed by 5'-nucleotidase: nagD; 5'/3'-nucleotidase: surE; 5'-deoxynucleotidase: yfbR; pyrimidine 5'-nucleotidase: yjjG; 5'-nucleotidase / UDP-sugar diphosphatase: ushA.
* Thymidine => dTMP. ATP + Thymidine <=> ADP + dTMP (R01567, EC 2.7.1.21). Catalysed by thymidine kinase: tdk.
* dTMP => Thymine. dTMP + H2O <=> Thymine + 2-Deoxy-D-ribose 1-phosphate (R12956, EC 3.2.2.10). Catalysed by pyrimidine/purine-5'-nucleotide nucleosidase: EcHS_A2939.
* Thymidine <=> Thymine + 2-Deoxy-D-ribose 1-phosphate. Thymidine + Orthophosphate <=> Thymine + 2-Deoxy-D-ribose 1-phosphate (R01570, EC 2.4.2.4). Catalysed by thymidine phosphorylase: deoA.
* dTTP => dTMP. dTTP + H2O <=> dTMP + Diphosphate (R11323, EC 3.6.1.9, 3.6.1.-). Catalysed by nucleoside triphosphate diphosphatase: EcHS_A2925; nucleoside triphosphate pyrophosphatase: maf1 (EcHS_A3437).
* Ureidoacrylate => Aminoacrylate + Carbamate. Ureidoacrylate + H2O <=> Aminoacrylate + Carbamate (R09980, EC 3.5.1.110). Catalysed by ureidoacrylate peracid hydrolase: EcHS_A1126.
* UTP => UMP. UTP + H2O <=> UMP + Diphosphate (R00662, EC 3.6.1.9, 3.6.1.-). Catalysed by nucleoside triphosphate diphosphatase: EcHS_A2925; nucleoside triphosphate pyrophosphatase: maf1; UTP pyrophosphatase: EcHS_A3267.
* UTP => dUTP. UTP + Formate <=> dUTP + CO2 + H2O (R11635, EC 1.1.98.6). Catalysed by ribonucleoside-triphosphate reductase (formate): nrdD (EcHS_A4492).
* CTP => CMP. CTP + H2O <=> CMP + Diphosphate (R00515, EC 3.6.1.65, 3.6.1.9, 3.6.1.-). Catalysed by nucleoside triphosphate diphosphatase: EcHS_A2925; nucleoside triphosphate pyrophosphatase: maf1; (d)CTP diphosphatase: nudG (EcHS_A1843).
* CMP => Cytosine. CMP + H2O <=> Cytosine + D-Ribose 5-phosphate (R00510, EC 3.2.2.10). Catalysed by pyrimidine/purine-5'-nucleotide nucleosidase: EcHS_A2939.
* Cytosine => Uracil. Cytosine + H2O <=> Uracil + Ammonia (R00974, EC 3.5.4.1). Catalysed by cytosine/creatinine deaminase: codA (EcHS_A0402).
* Cytidine => CMP. ATP + Cytidine <=> ADP + CMP (R00513, EC 2.7.1.48). Catalysed by uridine kinase: udk.
* CMP => Cytidine. CMP + H2O <=> Cytidine + Orthophosphate (R00511, EC 3.1.3.5, 3.1.3.-). Catalysed by 5'-nucleotidase: nagD; 5'/3'-nucleotidase: surE; pyrimidine 5'-nucleotidase: yjjG; 5'-nucleotidase / UDP-sugar diphosphatase: ushA.
* Cytidine => CMP. UTP + Cytidine <=> UDP + CMP (R00516). Catalysed by uridine kinase: udk.
* CMP <=> CDP. ATP + CMP <=> ADP + CDP (R00512, EC 2.7.4.25). Catalysed by CMP/dCMP kinase: cmk (EcHS_A1016).
* dCTP => dCMP. dCTP + H2O <=> dCMP + Diphosphate (R01668, EC 3.6.1.65). Catalysed by (d)CTP diphosphatase: nudG.
* dCMP => Deoxycytidine. dCMP + H2O <=> Deoxycytidine + Orthophosphate (R01664, EC 3.1.3.5, 3.1.3.89, 3.1.3.-). Catalysed by 5'-nucleotidase: nagD; 5'/3'-nucleotidase: surE; 5'-deoxynucleotidase: yfbR; pyrimidine 5'-nucleotidase: yjjG; 5'-nucleotidase / UDP-sugar diphosphatase: ushA.
* dCMP <=> dCDP. ATP + dCMP <=> ADP + dCDP (R01665, EC 2.7.4.25). Catalysed by CMP/dCMP kinase: cmk.
* 2'-Deoxy-5-hydroxymethylcytidine-5'-diphosphate => 2'-Deoxy-5-hydroxymethylcytidine-5'-triphosphate. 2'-Deoxy-5-hydroxymethylcytidine-5'-diphosphate + ATP <=> 2'-Deoxy-5-hydroxymethylcytidine-5'-triphosphate + ADP (R00139, EC 2.7.4.6). Catalysed by nucleoside-diphosphate kinase: ndk.
* Deoxycytidine => Deoxyuridine. Deoxycytidine + H2O <=> Deoxyuridine + Ammonia (R02485, EC 3.5.4.5). Catalysed by cytidine deaminase: cdd (EcHS_A2277).
* dCTP => dUTP. dCTP + H2O <=> dUTP + Ammonia (R02325, EC 3.5.4.13). Catalysed by dCTP deaminase: dcd (EcHS_A2205).
* Cytidine => CMP. GTP + Cytidine <=> GDP + CMP (R00517, EC 2.7.1.48). Catalysed by uridine kinase: udk.
* Cytidine => CMP. dATP + Cytidine <=> dADP + CMP (R01548). Catalysed by uridine kinase: udk.
* Cytidine => Uridine. Cytidine + H2O <=> Uridine + Ammonia (R01878, EC 3.5.4.5). Catalysed by cytidine deaminase: cdd.
* Cytidine => CMP. dGTP + Cytidine <=> dGDP + CMP (R02091). Catalysed by uridine kinase: udk.
* Cytidine => Cytosine. Cytidine + H2O <=> Cytosine + D-Ribose (R02137, EC 3.2.2.8). Catalysed by pyrimidine-specific ribonucleoside hydrolase: EcHS_A0696; ribosylpyrimidine nucleosidase: EcHS_A2298; non-specific riboncleoside hydrolase: rihC.
* Cytidine => CMP. dCTP + Cytidine <=> dCDP + CMP (R02371). Catalysed by uridine kinase: udk.
* Cytidine => CMP. dUTP + Cytidine <=> dUDP + CMP (R02372). Catalysed by uridine kinase: udk.
* CTP => dCTP. CTP + Formate <=> dCTP + CO2 + H2O (R11636, EC 1.1.98.6). Catalysed by ribonucleoside-triphosphate reductase (formate): nrdD.
* 5-Methylcytosine => Thymine. 5-Methylcytosine + H2O <=> Thymine + Ammonia (R01411, EC 3.5.4.1). Catalysed by cytosine/creatinine deaminase: codA.
* Pseudouridine => Pseudouridine 5'-phosphate. ATP + Pseudouridine <=> ADP + Pseudouridine 5'-phosphate (R03315, EC 2.7.1.83). Catalysed by pseudouridine kinase: EcHS_A2303.
* 2',3'-Cyclic UMP => 3'-UMP. 2',3'-Cyclic UMP + H2O <=> 3'-UMP (R03538, EC 3.1.4.16). Catalysed by 2',3'-cyclic-nucleotide 2'-phosphodiesterase / 3'-nucleotidase: cpdB (EcHS_A4467).
* 3'-UMP => Uridine. 3'-UMP + H2O <=> Uridine + Orthophosphate (R01877, EC 3.1.3.6). Catalysed by 2',3'-cyclic-nucleotide 2'-phosphodiesterase / 3'-nucleotidase: cpdB; 5'/3'-nucleotidase: surE.
* 2',3'-Cyclic CMP => 3'-CMP. 2',3'-Cyclic CMP + H2O <=> 3'-CMP (R03929, EC 3.1.4.16). Catalysed by 2',3'-cyclic-nucleotide 2'-phosphodiesterase / 3'-nucleotidase: cpdB.
* 3'-CMP => Cytidine. 3'-CMP + H2O <=> Cytidine + Orthophosphate (R02370, EC 3.1.3.6). Catalysed by 2',3'-cyclic-nucleotide 2'-phosphodiesterase / 3'-nucleotidase: cpdB; 5'/3'-nucleotidase: surE.

[Compounds on the reference map, across all species]
UDP; DNA; RNA; CMP; CTP; L-Glutamine; UTP; Urea; beta-Alanine; UMP; Uracil; CDP; 5-Phospho-alpha-D-ribose 1-diphosphate; Carbamoyl phosphate; Thymine; Thymidine; 3-Oxopropanoate; dCMP; Orotate; Uridine; (S)-Dihydroorotate; dTDP; dTMP; dUMP; Cytosine; Malonate; 5,6-Dihydrouracil; N-Carbamoyl-L-aspartate; dCTP; dTTP; dUTP; Cytidine; Deoxyuridine; 2-Deoxy-D-ribose 1-phosphate; dCDP; Barbiturate; Deoxycytidine; 3',5'-Cyclic CMP; 3-Hydroxypropanoate; Orotidine 5'-phosphate; Pseudouridine 5'-phosphate; (R)-3-Amino-2-methylpropanoate; dUDP; 3'-UMP; Carbamate; Pseudouridine; Methylmalonate; 2',3'-Cyclic CMP; 2',3'-Cyclic UMP; 5-Methylcytosine; 3-Ureidopropionate; 5-Hydroxymethyldeoxycytidylate; 5-Methylbarbiturate; 3'-CMP; P1,P4-Bis(5'-uridyl) tetraphosphate; 2'-Deoxy-5-hydroxymethylcytidine-5'-diphosphate; 2'-Deoxy-5-hydroxymethylcytidine-5'-triphosphate; 3-Oxo-3-ureidopropanoate; (Z)-3-Ureidoacrylate peracid; (Z)-3-Peroxyaminoacrylate; Aminoacrylate; Ureidoacrylate; 3-Oxo-3-ureidoisobutyrate; (R)-5,6-Dihydrothymine; (R)-3-Ureidoisobutyrate; 3',5'-Cyclic UMP

[Modules complete in this genome]
* De novo pyrimidine biosynthesis, glutamine (+ PRPP) => UMP (M00051)
* Pyrimidine ribonucleotide biosynthesis, UMP => UDP/UTP,CDP/CTP (M00052)
* Deoxyribonucleotide biosynthesis, ADP/GDP/CDP/UDP => dATP/dGTP/dCTP/dUTP (M00053)
* Pyrimidine deoxyribonucleotide biosynthesis, UDP => dTTP (M00938)
* Pyrimidine degradation, uracil => 3-hydroxypropanoate (M00939)

[Related pathways]
* Pentose phosphate pathway; Arginine biosynthesis; Alanine, aspartate and glutamate metabolism; Valine, leucine and isoleucine degradation; beta-Alanine metabolism
